A KEGG organism pathway
Organism: Candidatus Malacoplasma girerdii (Prokaryotes > Bacteria > Mycoplasmatota > Malacoplasma)
Genes are placed on KEGG's reference pathway by orthology. The organism may not use every step.
Only part of this genome's gene assignments is listed here.

Reaction sequence 1
1) Glycerone phosphate <=> D-Glyceraldehyde 3-phosphate. D-Glyceraldehyde 3-phosphate <=> Glycerone phosphate (R01015, EC 5.3.1.1). Catalysed by triosephosphate isomerase (TIM): tpiA (MGM1_3100).
2) D-Glyceraldehyde 3-phosphate <=> 3-Phospho-D-glyceroyl phosphate. D-Glyceraldehyde 3-phosphate + Orthophosphate + NAD+ <=> 3-Phospho-D-glyceroyl phosphate + NADH + H+ (R01061, EC 1.2.1.12). Catalysed by glyceraldehyde 3-phosphate dehydrogenase (phosphorylating): gap (MGM1_2540).
3) 3-Phospho-D-glyceroyl phosphate <=> 3-Phospho-D-glycerate. ATP + 3-Phospho-D-glycerate <=> ADP + 3-Phospho-D-glyceroyl phosphate (R01512, EC 2.7.2.3). Catalysed by phosphoglycerate kinase: pgk (MGM1_2530).
4) 3-Phospho-D-glycerate <=> 2-Phospho-D-glycerate. 2-Phospho-D-glycerate <=> 3-Phospho-D-glycerate (R01518, EC 5.4.2.12). Catalysed by 2,3-bisphosphoglycerate-independent phosphoglycerate mutase: gpmI (MGM1_3410).
5) 2-Phospho-D-glycerate <=> Phosphoenolpyruvate. 2-Phospho-D-glycerate <=> Phosphoenolpyruvate + H2O (R00658, EC 4.2.1.11). Catalysed by enolase 1/2/3: eno (MGM1_1020).
6) Phosphoenolpyruvate <=> Pyruvate. ATP + Pyruvate <=> ADP + Phosphoenolpyruvate (R00200, EC 2.7.1.40). Catalysed by pyruvate kinase: pyk (MGM1_1040).

Reaction sequence 2
1) Acetyl-CoA <=> Acetyl phosphate. Acetyl-CoA + Orthophosphate <=> CoA + Acetyl phosphate (R00230, EC 2.3.1.8). Catalysed by phosphate acetyltransferase: pta (MGM1_0120).
2) Acetyl phosphate <=> Acetate. ATP + Acetate <=> ADP + Acetyl phosphate (R00315, EC 2.7.2.1). Catalysed by acetate kinase: ackA (MGM1_2290).

Reaction sequence 3 (genes listed for only part of it)
1) alpha-D-Glucose <=> alpha-D-Glucose 6-phosphate. Reaction R01786 or R02189 or R09085.
2) alpha-D-Glucose 6-phosphate <=> D-Fructose 6-phosphate (R13199, EC 5.3.1.9). Catalysed by glucose-6-phosphate isomerase: pgi (MGM1_2960).
3) D-Fructose 6-phosphate <=> D-Fructose 1,6-bisphosphate. ATP + D-Fructose 6-phosphate <=> ADP + D-Fructose 1,6-bisphosphate (R00756, EC 2.7.1.11). Catalysed by 6-phosphofructokinase 1: pfka (MGM1_1030).
4) D-Fructose 1,6-bisphosphate <=> Glycerone phosphate + D-Glyceraldehyde 3-phosphate (R01068, EC 4.1.2.13). Catalysed by fructose-bisphosphate aldolase, class II: fba (MGM1_3240).
5) Glycerone phosphate <=> D-Glyceraldehyde 3-phosphate. Reaction R01015 (tpiA), as in step 1 of reaction sequence 1.
6) D-Glyceraldehyde 3-phosphate <=> 3-Phospho-D-glyceroyl phosphate. Reaction R01061 (gap), as in step 2 of reaction sequence 1.
7) 3-Phospho-D-glyceroyl phosphate <=> 3-Phospho-D-glycerate. Reaction R01512 (pgk), as in step 3 of reaction sequence 1.
8) 3-Phospho-D-glycerate <=> 2-Phospho-D-glycerate. Reaction R01518 (gpmI), as in step 4 of reaction sequence 1.
9) 2-Phospho-D-glycerate <=> Phosphoenolpyruvate. Reaction R00658 (eno), as in step 5 of reaction sequence 1.
10) Phosphoenolpyruvate <=> Pyruvate. Reaction R00200 (pyk), as in step 6 of reaction sequence 1.

Reaction sequence 4 (genes listed for only part of it)
1) CO2 + D-Ribulose 1,5-bisphosphate <=> 3-Phospho-D-glycerate. Reaction R00024.
2) 3-Phospho-D-glycerate <=> 3-Phospho-D-glyceroyl phosphate. Reaction R01512 (pgk), as in step 3 of reaction sequence 1.
3) 3-Phospho-D-glyceroyl phosphate <=> D-Glyceraldehyde 3-phosphate. Reaction R01061 (gap), as in step 2 of reaction sequence 1.
4) D-Glyceraldehyde 3-phosphate <=> Glycerone phosphate. Reaction R01015 (tpiA), as in step 1 of reaction sequence 1.
5) D-Glyceraldehyde 3-phosphate + Glycerone phosphate <=> D-Fructose 1,6-bisphosphate. Reaction R01068 (fba), as in step 4 of reaction sequence 3.
6) D-Fructose 1,6-bisphosphate <=> D-Fructose 6-phosphate. Reaction R00762.
7) D-Fructose 6-phosphate + D-Glyceraldehyde 3-phosphate <=> D-Erythrose 4-phosphate + D-Xylulose 5-phosphate (R01067, EC 2.2.1.1). Catalysed by transketolase: tkt (MGM1_1830).
8) D-Erythrose 4-phosphate + Glycerone phosphate <=> Sedoheptulose 1,7-bisphosphate. Sedoheptulose 1,7-bisphosphate <=> Glycerone phosphate + D-Erythrose 4-phosphate (R01829, EC 4.1.2.13). Catalysed by fructose-bisphosphate aldolase, class II: fba.
9) From the product of step 7: D-Erythrose 4-phosphate + D-Fructose 6-phosphate <=> Sedoheptulose 7-phosphate + D-Glyceraldehyde 3-phosphate. Reaction R08575.
10) From the product of step 8: Sedoheptulose 1,7-bisphosphate <=> Sedoheptulose 7-phosphate. Reaction R01845.
11) Sedoheptulose 7-phosphate + D-Glyceraldehyde 3-phosphate <=> D-Ribose 5-phosphate + D-Xylulose 5-phosphate (R01641, EC 2.2.1.1). Catalysed by transketolase: tkt.
12) D-Ribose 5-phosphate <=> D-Ribulose 5-phosphate. Reaction R01056.
13) From the product of step 11: D-Xylulose 5-phosphate <=> D-Ribulose 5-phosphate. D-Ribulose 5-phosphate <=> D-Xylulose 5-phosphate (R01529, EC 5.1.3.1). Catalysed by ribulose-phosphate 3-epimerase: rpe (MGM1_0690).
14) D-Ribulose 5-phosphate <=> D-Ribulose 1,5-bisphosphate. Reaction R01523.

Reaction sequence 5 (genes listed for only part of it)
1) IMP <=> Xanthosine 5'-phosphate. IMP + NAD+ + H2O <=> Xanthosine 5'-phosphate + NADH + H+ (R01130, EC 1.1.1.205). Catalysed by IMP dehydrogenase: guaB (MGM1_5380).
2) Xanthosine 5'-phosphate <=> GMP. ATP + Xanthosine 5'-phosphate + Ammonia <=> AMP + Diphosphate + GMP (R01230, EC 6.3.5.2). Catalysed by GMP synthase (glutamine-hydrolysing): guaA (MGM1_5370). Alternatively: ATP + Xanthosine 5'-phosphate + L-Glutamine + H2O <=> AMP + Diphosphate + GMP + L-Glutamate (R01231, EC 6.3.5.2). Catalysed by GMP synthase (glutamine-hydrolysing): guaA.
3) GMP <=> GDP. ATP + GMP <=> ADP + GDP (R00332, EC 2.7.4.8). Catalysed by guanylate kinase: gmk (MGM1_0660).
4) GDP <=> GTP. Reaction R00330.

Reaction sequence 6 (genes listed for only part of it)
1) UMP <=> UDP. ATP + UMP <=> ADP + UDP (R00158, EC 2.7.4.22). Catalysed by uridylate kinase: pyrH (MGM1_3600).
2) UDP <=> UTP. Reaction R00156.
3) UTP <=> CTP. ATP + UTP + Ammonia <=> ADP + Orthophosphate + CTP (R00571, EC 6.3.4.2). Catalysed by CTP synthase: pyrG (MGM1_1050). Alternatively: ATP + UTP + L-Glutamine + H2O <=> ADP + Orthophosphate + CTP + L-Glutamate (R00573, EC 6.3.4.2). Catalysed by CTP synthase: pyrG.
4) CTP <=> CDP. Reaction R00570.

Reaction sequence 7 (genes listed for only part of it)
1) Tetrahydrofolate <=> 5,10-Methylenetetrahydrofolate. Reaction R00945.
2) 5,10-Methylenetetrahydrofolate <=> 5,10-Methenyltetrahydrofolate. 5,10-Methylenetetrahydrofolate + NADP+ <=> 5,10-Methenyltetrahydrofolate + NADPH (R01220, EC 1.5.1.5). Catalysed by methylenetetrahydrofolate dehydrogenase (NADP+) / methenyltetrahydrofolate cyclohydrolase: folD (MGM1_6060).
3) 5,10-Methenyltetrahydrofolate <=> 10-Formyltetrahydrofolate. 5,10-Methenyltetrahydrofolate + H2O <=> 10-Formyltetrahydrofolate + H+ (R01655, EC 3.5.4.9). Catalysed by methylenetetrahydrofolate dehydrogenase (NADP+) / methenyltetrahydrofolate cyclohydrolase: folD.
4) 10-Formyltetrahydrofolate <=> Tetrahydrofolate. Tetrahydrofolate + Formate + ATP <=> ADP + Orthophosphate + 10-Formyltetrahydrofolate (R00943, EC 6.3.4.3). Catalysed by formate--tetrahydrofolate ligase: MGM1_4190.

Reaction sequence 8 (genes listed for only part of it)
1) Pantothenate <=> D-4'-Phosphopantothenate. ATP + Pantothenate <=> ADP + D-4'-Phosphopantothenate (R03018, EC 2.7.1.33). Catalysed by type III pantothenate kinase: coaX (MGM1_0140).
2) D-4'-Phosphopantothenate <=> (R)-4'-Phosphopantothenoyl-L-cysteine. Reaction R04230 or R04231.
3) (R)-4'-Phosphopantothenoyl-L-cysteine <=> Pantetheine 4'-phosphate. Reaction R03269.
4) Pantetheine 4'-phosphate <=> Dephospho-CoA. ATP + Pantetheine 4'-phosphate <=> Diphosphate + Dephospho-CoA (R03035, EC 2.7.7.3). Catalysed by pantetheine-phosphate adenylyltransferase: coaD (MGM1_0130).
5) Dephospho-CoA <=> CoA. ATP + Dephospho-CoA <=> ADP + CoA (R00130, EC 2.7.1.24). Catalysed by dephospho-CoA kinase: coaE (MGM1_5090).

Reaction sequence 9 (genes listed for only part of it)
1) L-Methionine <=> S-Adenosyl-L-methionine. Orthophosphate + Diphosphate + S-Adenosyl-L-methionine <=> ATP + L-Methionine + H2O (R00177, EC 2.5.1.6). Catalysed by S-adenosylmethionine synthetase: metK (MGM1_1550).
2) S-Adenosyl-L-methionine <=> S-Adenosyl-L-homocysteine. S-Adenosyl-L-methionine + DNA cytosine <=> S-Adenosyl-L-homocysteine + 5-Methylcytosine in DNA (R04858, EC 2.1.1.37). Catalysed by DNA (cytosine-5)-methyltransferase 1: MGM1_5850.
3) S-Adenosyl-L-homocysteine <=> L-Homocysteine. Reaction R00192.
4) L-Serine + L-Homocysteine <=> L-Cystathionine. Reaction R01290.

Further reactions
* Acetaldehyde <=> Acetyl-CoA. Acetaldehyde + CoA + NAD+ <=> Acetyl-CoA + NADH + H+ (R00228, EC 1.2.1.10). Catalysed by acetaldehyde dehydrogenase / alcohol dehydrogenase: MGM1_1150.
* Acetyl-CoA <=> Pyruvate. 2 Reduced ferredoxin + Acetyl-CoA + CO2 + 2 H+ <=> 2 Oxidized ferredoxin + Pyruvate + CoA (R01196, EC 1.2.7.1). Catalysed by pyruvate-ferredoxin/flavodoxin oxidoreductase: porA (MGM1_5310).
* Acetyl-CoA <=> Pyruvate. Pyruvate + CoA + Oxidized flavodoxin <=> Acetyl-CoA + CO2 + Reduced flavodoxin (R10866, EC 1.2.8.1). Catalysed by pyruvate-ferredoxin/flavodoxin oxidoreductase: porA.
* GTP <=> Formamidopyrimidine nucleoside triphosphate. GTP + H2O <=> Formamidopyrimidine nucleoside triphosphate (R00428, EC 3.5.4.16). Catalysed by GTP cyclohydrolase I: MGM1_2410.
* Formamidopyrimidine nucleoside triphosphate <=> 2,5-Diaminopyrimidine nucleoside triphosphate. Formamidopyrimidine nucleoside triphosphate + H2O <=> 2,5-Diaminopyrimidine nucleoside triphosphate + Formate (R05046, EC 3.5.4.16). Catalysed by GTP cyclohydrolase I: MGM1_2410.
* 2,5-Diaminopyrimidine nucleoside triphosphate <=> 2,5-Diamino-6-(5'-triphosphoryl-3',4'-trihydroxy-2'-oxopentyl)-amino-4-oxopyrimidine (R05048, EC 3.5.4.16). Catalysed by GTP cyclohydrolase I: MGM1_2410.
* 2,5-Diamino-6-(5'-triphosphoryl-3',4'-trihydroxy-2'-oxopentyl)-amino-4-oxopyrimidine <=> 7,8-Dihydroneopterin 3'-triphosphate. 7,8-Dihydroneopterin 3'-triphosphate + H2O <=> 2,5-Diamino-6-(5'-triphosphoryl-3',4'-trihydroxy-2'-oxopentyl)-amino-4-oxopyrimidine (R04639, EC 3.5.4.16). Catalysed by GTP cyclohydrolase I: MGM1_2410.
* Dihydrofolate <=> Tetrahydrofolate. Tetrahydrofolate + NAD+ <=> Dihydrofolate + NADH + H+ (R00936, EC 1.5.1.3). Catalysed by dihydrofolate reductase: folA (MGM1_5670).
* Dihydrofolate <=> Tetrahydrofolate. Tetrahydrofolate + NADP+ <=> Dihydrofolate + NADPH + H+ (R00939, EC 1.5.1.3). Catalysed by dihydrofolate reductase: folA.
* 5'-Methylthioadenosine <=> 5-Methylthio-D-ribose. 5'-Methylthioadenosine + H2O <=> Adenine + 5-Methylthio-D-ribose (R01401, EC 3.2.2.9). Catalysed by adenosylhomocysteine nucleosidase: pfs (MGM1_2890).
* alpha-D-Glucose 6-phosphate <=> beta-D-Glucose 6-phosphate (R02739, EC 5.3.1.9). Catalysed by glucose-6-phosphate isomerase: pgi.
* L-Glutamate <=> L-Glutamyl-tRNA(Glu). tRNA(Glu) + L-Glutamate + ATP <=> L-Glutamyl-tRNA(Glu) + Diphosphate + AMP (R05578, EC 6.1.1.17). Catalysed by glutamyl-tRNA synthetase: glnS (MGM1_4180).
* Guanosine <=> alpha-D-Ribose 1-phosphate. Guanosine + Orthophosphate <=> Guanine + alpha-D-Ribose 1-phosphate (R02147, EC 2.4.2.1). Catalysed by purine-nucleoside phosphorylase: deoD (MGM1_5620).
* 5-Amino-6-(5'-phospho-D-ribitylamino)uracil <=> 5-Amino-6-(1-D-ribitylamino)uracil. 5-Amino-6-(5'-phospho-D-ribitylamino)uracil + H2O <=> 5-Amino-6-(1-D-ribitylamino)uracil + Orthophosphate (R07280, EC 3.1.3.104). Catalysed by 5-amino-6-(5-phospho-D-ribitylamino)uracil phosphatase: MGM1_3910.
* Riboflavin <=> FMN. ATP + Riboflavin <=> ADP + FMN (R00549, EC 2.7.1.26). Catalysed by riboflavin kinase / FMN adenylyltransferase: ribF (MGM1_0260).
* FMN <=> FAD. ATP + FMN <=> Diphosphate + FAD (R00161, EC 2.7.7.2). Catalysed by riboflavin kinase / FMN adenylyltransferase: ribF.
* Adenylyl-[sulfur-carrier protein] <=> Thiocarboxy-[sulfur-carrier protein]. [Enzyme]-S-sulfanylcysteine + Adenylyl-[sulfur-carrier protein] + Reduced acceptor <=> AMP + Thiocarboxy-[sulfur-carrier protein] + [Enzyme]-cysteine + Acceptor (R07461, EC 2.8.1.4). Catalysed by tRNA uracil 4-sulfurtransferase: thiI (MGM1_5760).
* Nicotinate D-ribonucleotide <=> Deamino-NAD+. ATP + Nicotinate D-ribonucleotide <=> Diphosphate + Deamino-NAD+ (R03005, EC 2.7.7.18). Catalysed by nicotinate-nucleotide adenylyltransferase: nadD (MGM1_2880).
* Deamino-NAD+ <=> NAD+. ATP + Deamino-NAD+ + Ammonia <=> AMP + Diphosphate + NAD+ (R00189, EC 6.3.1.5). Catalysed by NAD+ synthase: nadE (MGM1_0620).
* D-Mannose 6-phosphate <=> D-Mannose 1-phosphate (R01818, EC 5.4.2.8). Catalysed by phosphomannomutase: manB (MGM1_5580).
* 2-C-Methyl-D-erythritol 2,4-cyclodiphosphate <=> 1-Hydroxy-2-methyl-2-butenyl 4-diphosphate. 2-C-Methyl-D-erythritol 2,4-cyclodiphosphate + 2 Reduced ferredoxin <=> 1-Hydroxy-2-methyl-2-butenyl 4-diphosphate + H2O + 2 Oxidized ferredoxin (R08689, EC 1.17.7.1). Catalysed by (E)-4-hydroxy-3-methylbut-2-enyl-diphosphate synthase: MGM1_2250.
* 2-C-Methyl-D-erythritol 2,4-cyclodiphosphate <=> 1-Hydroxy-2-methyl-2-butenyl 4-diphosphate. 1-Hydroxy-2-methyl-2-butenyl 4-diphosphate + H2O + Oxidized flavodoxin <=> 2-C-Methyl-D-erythritol 2,4-cyclodiphosphate + Reduced flavodoxin (R10859, EC 1.17.7.3). Catalysed by (E)-4-hydroxy-3-methylbut-2-enyl-diphosphate synthase: MGM1_2250.
* Anthraniloyl-CoA <=> 2-Methylquinolin-4-ol. Anthraniloyl-CoA + 2 Malonyl-CoA <=> 2-Methylquinolin-4-ol + 3 CO2 + 3 CoA (R12049, EC 2.3.1.-). Catalysed by acyl carrier protein: MGM1_1600.
* Inosine <=> Hypoxanthine. Inosine + Orthophosphate <=> Hypoxanthine + alpha-D-Ribose 1-phosphate (R01863, EC 2.4.2.1). Catalysed by purine-nucleoside phosphorylase: deoD.
* S-Adenosyl-L-homocysteine <=> S-Ribosyl-L-homocysteine. S-Adenosyl-L-homocysteine + H2O <=> S-Ribosyl-L-homocysteine + Adenine (R00194, EC 3.2.2.9). Catalysed by adenosylhomocysteine nucleosidase: pfs.
* dUMP <=> dTMP. dUMP + 5,10-Methylenetetrahydrofolate <=> Dihydrofolate + dTMP (R02101, EC 2.1.1.45). Catalysed by thymidylate synthase: thyA (MGM1_5660).
* dTMP <=> dTDP. ATP + dTMP <=> ADP + dTDP (R02094, EC 2.7.4.9). Catalysed by dTMP kinase: tmk (MGM1_4820).
* L-Serine <=> Pyruvate. L-Serine <=> Pyruvate + Ammonia (R00220, EC 4.3.1.17). Catalysed by L-serine dehydratase: sdaA (MGM1_2560).
* AMP <=> ADP. ATP + AMP <=> 2 ADP (R00127, EC 2.7.4.3). Catalysed by adenylate kinase: adk (MGM1_0910).
* 1-Acyl-sn-glycerol 3-phosphate <=> Phosphatidate. Phosphatidate + CoA <=> 1-Acyl-sn-glycerol 3-phosphate + Acyl-CoA (R02241, EC 2.3.1.51). Catalysed by 1-acyl-sn-glycerol-3-phosphate acyltransferase: plsC (MGM1_5650).
* Phosphatidate <=> CDP-diacylglycerol. CTP + Phosphatidate <=> Diphosphate + CDP-diacylglycerol (R01799, EC 2.7.7.41). Catalysed by phosphatidate cytidylyltransferase: cdsA (MGM1_3580).
* D-Ribose 5-phosphate <=> 5-Phospho-alpha-D-ribose 1-diphosphate. ATP + D-Ribose 5-phosphate <=> AMP + 5-Phospho-alpha-D-ribose 1-diphosphate (R01049, EC 2.7.6.1). Catalysed by ribose-phosphate pyrophosphokinase: MGM1_3280.
* CoA <=> Acyl-carrier protein. CoA + Apo-[acyl-carrier protein] <=> Adenosine 3',5'-bisphosphate + Acyl-carrier protein (R01625, EC 2.7.8.-). Catalysed by 4'-phosphopantetheinyl transferase: sfp (MGM1_0400).
* Propanoyl-CoA <=> Propanoyl phosphate. Propanoyl-CoA + Orthophosphate <=> Propanoyl phosphate + CoA (R00921, EC 2.3.1.8). Catalysed by phosphate acetyltransferase: pta.
* Pyruvate <=> Acetyl-CoA. Acetyl-CoA + Formate <=> CoA + Pyruvate (R00212, EC 2.3.1.54). Catalysed by formate C-acetyltransferase: MGM1_4620.
* Phosphoenolpyruvate <=> Pyruvate. Nucleoside triphosphate + Pyruvate <=> NDP + Phosphoenolpyruvate (R02320, EC 2.7.1.40). Catalysed by pyruvate kinase: pyk.
* GDP <=> GTP. GTP + Pyruvate <=> GDP + Phosphoenolpyruvate (R00430, EC 2.7.1.40). Catalysed by pyruvate kinase: pyk.
* Guanine <=> GMP. GMP + Diphosphate <=> Guanine + 5-Phospho-alpha-D-ribose 1-diphosphate (R01229, EC 2.4.2.8). Catalysed by hypoxanthine phosphoribosyltransferase: hpt (MGM1_1190).
* Xanthine <=> Xanthosine 5'-phosphate. Xanthosine 5'-phosphate + Diphosphate <=> Xanthine + 5-Phospho-alpha-D-ribose 1-diphosphate (R02142, EC 2.4.2.8). Catalysed by hypoxanthine phosphoribosyltransferase: hpt.
* Xanthosine <=> Xanthine. Xanthosine + Orthophosphate <=> Xanthine + alpha-D-Ribose 1-phosphate (R02297, EC 2.4.2.1). Catalysed by purine-nucleoside phosphorylase: deoD.
* Deoxyguanosine <=> Guanine. Deoxyguanosine + Orthophosphate <=> Guanine + 2-Deoxy-D-ribose 1-phosphate (R01969, EC 2.4.2.1). Catalysed by purine-nucleoside phosphorylase: deoD.
* GTP <=> dGTP. GTP + Formate <=> dGTP + CO2 + H2O (R11633, EC 1.1.98.6). Catalysed by ribonucleoside-triphosphate reductase (formate): nrdD (MGM1_0510).
* Dihydrofolate <=> Folate. Dihydrofolate + NAD+ <=> Folate + NADH + H+ (R02235, EC 1.5.1.3). Catalysed by dihydrofolate reductase: folA.
* Folate <=> Tetrahydrofolate. Tetrahydrofolate + 2 NAD+ <=> Folate + 2 NADH + 2 H+ (R00937, EC 1.5.1.3). Catalysed by dihydrofolate reductase: folA.
* Tetrahydrofolate <=> 10-Formyltetrahydrofolate. L-Methionyl-tRNA + 10-Formyltetrahydrofolate <=> Tetrahydrofolate + N-Formylmethionyl-tRNA (R03940, EC 2.1.2.9). Catalysed by methionyl-tRNA formyltransferase: fmt (MGM1_2430).
* Folate <=> Tetrahydrofolate. Tetrahydrofolate + 2 NADP+ <=> Folate + 2 NADPH + 2 H+ (R00940, EC 1.5.1.3). Catalysed by dihydrofolate reductase: folA.
* Dihydrofolate <=> Folate. Dihydrofolate + NADP+ <=> Folate + NADPH + H+ (R02236, EC 1.5.1.3). Catalysed by dihydrofolate reductase: folA.
* Adenosine <=> Adenine. Adenosine + Orthophosphate <=> Adenine + alpha-D-Ribose 1-phosphate (R01561, EC 2.4.2.1). Catalysed by purine-nucleoside phosphorylase: deoD.
* AMP <=> Adenine. AMP + Diphosphate <=> Adenine + 5-Phospho-alpha-D-ribose 1-diphosphate (R00190, EC 2.4.2.7). Catalysed by adenine phosphoribosyltransferase: apt (MGM1_4080).
* dATP <=> dADP. dATP + Pyruvate <=> dADP + Phosphoenolpyruvate (R01138, EC 2.7.1.40). Catalysed by pyruvate kinase: pyk.
* dADP <=> dAMP. ATP + dAMP <=> ADP + dADP (R01547, EC 2.7.4.3). Catalysed by adenylate kinase: adk.
* Deoxyadenosine <=> Adenine. Deoxyadenosine + Orthophosphate <=> Adenine + 2-Deoxy-D-ribose 1-phosphate (R02557, EC 2.4.2.1). Catalysed by purine-nucleoside phosphorylase: deoD.
* ATP <=> dATP. ATP + Formate <=> dATP + CO2 + H2O (R11634, EC 1.1.98.6). Catalysed by ribonucleoside-triphosphate reductase (formate): nrdD.
* 1-(5'-Phosphoribosyl)-5-amino-4-imidazolecarboxamide <=> 5-Amino-4-imidazolecarboxyamide. 1-(5'-Phosphoribosyl)-5-amino-4-imidazolecarboxamide + Diphosphate <=> 5-Amino-4-imidazolecarboxyamide + 5-Phospho-alpha-D-ribose 1-diphosphate (R04378, EC 2.4.2.7). Catalysed by adenine phosphoribosyltransferase: apt.
* Hypoxanthine <=> Deoxyinosine. Deoxyinosine + Orthophosphate <=> Hypoxanthine + 2-Deoxy-D-ribose 1-phosphate (R02748, EC 2.4.2.1). Catalysed by purine-nucleoside phosphorylase: deoD.
* IMP <=> Hypoxanthine. IMP + Diphosphate <=> Hypoxanthine + 5-Phospho-alpha-D-ribose 1-diphosphate (R01132, EC 2.4.2.8). Catalysed by hypoxanthine phosphoribosyltransferase: hpt.
* Dimethylallyl diphosphate <=> tRNA containing 6-isopentenyladenosine. Dimethylallyl diphosphate + tRNA adenine <=> Diphosphate + tRNA containing 6-isopentenyladenosine (R01122, EC 2.5.1.75). Catalysed by tRNA dimethylallyltransferase: miaA (MGM1_1170).
* 2-Oxobutanoate <=> Propanoyl-CoA. 2-Oxobutanoate + CoA <=> Propanoyl-CoA + Formate (R06987, EC 2.3.1.54). Catalysed by formate C-acetyltransferase: MGM1_4620.
* D-Fructose 1-phosphate <=> Glycerone phosphate. D-Fructose 1-phosphate <=> Glycerone phosphate + D-Glyceraldehyde (R02568, EC 4.1.2.13). Catalysed by fructose-bisphosphate aldolase, class II: fba.
* alpha-D-Glucose 6-phosphate <=> alpha-D-Glucose. Protein N(pi)-phospho-L-histidine + D-Glucose <=> Protein histidine + alpha-D-Glucose 6-phosphate (R02738, EC 2.7.1.199). Catalysed by sugar PTS system EIIA component: MGM1_0530; glucose PTS system EIICB or EIICBA component: MGM1_1120; glucose PTS system EIICBA or EIICB component: ptsG (MGM1_2520).
* Cytidine <=> Uridine. Cytidine + H2O <=> Uridine + Ammonia (R01878, EC 3.5.4.5). Catalysed by cytidine deaminase: cdd (MGM1_5590).
* CMP <=> Cytidine. ATP + Cytidine <=> ADP + CMP (R00513, EC 2.7.1.48). Catalysed by uridine kinase: udk (MGM1_3450).
* CMP <=> Cytidine. UTP + Cytidine <=> UDP + CMP (R00516). Catalysed by uridine kinase: udk.
* CMP <=> Cytidine. GTP + Cytidine <=> GDP + CMP (R00517, EC 2.7.1.48). Catalysed by uridine kinase: udk.
* CMP <=> Cytidine. dATP + Cytidine <=> dADP + CMP (R01548). Catalysed by uridine kinase: udk.
* CMP <=> Cytidine. dGTP + Cytidine <=> dGDP + CMP (R02091). Catalysed by uridine kinase: udk.
* CMP <=> Cytidine. dCTP + Cytidine <=> dCDP + CMP (R02371). Catalysed by uridine kinase: udk.
* CMP <=> Cytidine. dUTP + Cytidine <=> dUDP + CMP (R02372). Catalysed by uridine kinase: udk.
* CDP <=> CMP. ATP + CMP <=> ADP + CDP (R00512, EC 2.7.4.25). Catalysed by CMP/dCMP kinase: cmk (MGM1_4550).
* dUDP <=> dUMP. ATP + dUMP <=> ADP + dUDP (R02098, EC 2.7.4.9). Catalysed by dTMP kinase: tmk.
* dUMP <=> dCMP. dCMP + H2O <=> dUMP + Ammonia (R01663, EC 3.5.4.12). Catalysed by dCMP deaminase: MGM1_0500.
* dUTP <=> UTP. UTP + Formate <=> dUTP + CO2 + H2O (R11635, EC 1.1.98.6). Catalysed by ribonucleoside-triphosphate reductase (formate): nrdD.
* CTP <=> dCTP. CTP + Formate <=> dCTP + CO2 + H2O (R11636, EC 1.1.98.6). Catalysed by ribonucleoside-triphosphate reductase (formate): nrdD.
* L-Serine <=> Dehydroalanine. L-Serine <=> Dehydroalanine + H2O (R00590, EC 4.3.1.17). Catalysed by L-serine dehydratase: sdaA.
* UMP <=> Uracil. UMP + Diphosphate <=> Uracil + 5-Phospho-alpha-D-ribose 1-diphosphate (R00966, EC 2.4.2.9). Catalysed by uracil phosphoribosyltransferase: upp (MGM1_3050).
* UMP <=> Uridine. UTP + Uridine <=> UDP + UMP (R00967). Catalysed by uridine kinase: udk.
* UMP <=> Uridine. GTP + Uridine <=> GDP + UMP (R00968, EC 2.7.1.48). Catalysed by uridine kinase: udk.
* UMP <=> Uridine. ITP + Uridine <=> IDP + UMP (R00970). Catalysed by uridine kinase: udk.
* UMP <=> Uridine. dGTP + Uridine <=> dGDP + UMP (R01880). Catalysed by uridine kinase: udk.
* UMP <=> Uridine. dTTP + Uridine <=> dTDP + UMP (R02097). Catalysed by uridine kinase: udk.
* UMP <=> Uridine. dCTP + Uridine <=> dCDP + UMP (R02327). Catalysed by uridine kinase: udk.
* UMP <=> Uridine. dUTP + Uridine <=> dUDP + UMP (R02332). Catalysed by uridine kinase: udk.
* Thiamin diphosphate <=> Thiamin triphosphate. Thiamin diphosphate + ADP <=> Thiamin triphosphate + AMP (R11319, EC 2.7.4.3). Catalysed by adenylate kinase: adk.
* Nicotinate D-ribonucleotide <=> Nicotinate. Nicotinate D-ribonucleotide + Diphosphate + ADP + Orthophosphate <=> Nicotinate + 5-Phospho-alpha-D-ribose 1-diphosphate + ATP + H2O + H+ (R01724, EC 6.3.4.21). Catalysed by nicotinate phosphoribosyltransferase: pncB (MGM1_3120).
* Nicotinate D-ribonucleoside <=> Nicotinate. Nicotinate D-ribonucleoside + Orthophosphate <=> Nicotinate + alpha-D-Ribose 1-phosphate + H+ (R02295, EC 2.4.2.1). Catalysed by purine-nucleoside phosphorylase: deoD.
* dGDP <=> dGTP. dGTP + Pyruvate <=> dGDP + Phosphoenolpyruvate (R01858, EC 2.7.1.40). Catalysed by pyruvate kinase: pyk.
* dGDP <=> dGMP. ATP + dGMP <=> ADP + dGDP (R02090, EC 2.7.4.8). Catalysed by guanylate kinase: gmk.
* dCDP <=> dCMP. ATP + dCMP <=> ADP + dCDP (R01665, EC 2.7.4.25). Catalysed by CMP/dCMP kinase: cmk.
* L-Alanine <=> Pyruvate. L-Alanine + NAD+ + H2O <=> Pyruvate + Ammonia + NADH + H+ (R00396, EC 1.4.1.1). Catalysed by alanine dehydrogenase: ald2 (MGM1_1820), ald (MGM1_5480).
* Thymine <=> Thymidine. Thymidine + Orthophosphate <=> Thymine + 2-Deoxy-D-ribose 1-phosphate (R01570, EC 2.4.2.4). Catalysed by thymidine phosphorylase: deoA (MGM1_5600).
* Thymidine <=> dTMP. ATP + Thymidine <=> ADP + dTMP (R01567, EC 2.7.1.21). Catalysed by thymidine kinase: tdk (MGM1_0090).
* Tetrahydrobiopterin <=> 7,8-Dihydrobiopterin. Tetrahydrobiopterin + NADP+ <=> 7,8-Dihydrobiopterin + NADPH + H+ (R11765, EC 1.5.1.3). Catalysed by dihydrofolate reductase: folA.
* Propanoate <=> Propanoyl phosphate. ATP + Propanoate <=> ADP + Propanoyl phosphate (R01353, EC 2.7.2.1). Catalysed by acetate kinase: ackA.
* D-Tagatose 6-phosphate <=> D-Tagatose 1,6-bisphosphate. D-Tagatose 6-phosphate + ATP <=> D-Tagatose 1,6-bisphosphate + ADP (R03236, EC 2.7.1.11). Catalysed by 6-phosphofructokinase 1: pfka.
* D-Tagatose 6-phosphate <=> D-Tagatose 1,6-bisphosphate. CTP + D-Tagatose 6-phosphate <=> CDP + D-Tagatose 1,6-bisphosphate (R03237, EC 2.7.1.11). Catalysed by 6-phosphofructokinase 1: pfka.
* D-Tagatose 6-phosphate <=> D-Tagatose 1,6-bisphosphate. UTP + D-Tagatose 6-phosphate <=> UDP + D-Tagatose 1,6-bisphosphate (R03238, EC 2.7.1.11). Catalysed by 6-phosphofructokinase 1: pfka.
* D-Tagatose 6-phosphate <=> D-Tagatose 1,6-bisphosphate. ITP + D-Tagatose 6-phosphate <=> IDP + D-Tagatose 1,6-bisphosphate (R03239, EC 2.7.1.11). Catalysed by 6-phosphofructokinase 1: pfka.
* 3,4-Dihydroxymandelaldehyde <=> 3,4-Dihydroxyphenylethyleneglycol. 3,4-Dihydroxyphenylethyleneglycol + NAD+ <=> 3,4-Dihydroxymandelaldehyde + NADH + H+ (R04880, EC 1.1.1.1). Catalysed by acetaldehyde dehydrogenase / alcohol dehydrogenase: MGM1_1150.
* 3'-Phosphoadenylyl sulfate <=> Adenylyl sulfate. 3'-Phosphoadenylyl sulfate + H2O <=> Adenylyl sulfate + Orthophosphate (R00508, EC 3.1.3.7). Catalysed by bifunctional oligoribonuclease and PAP phosphatase NrnA: MGM1_5770.
* D-Galactose 6-phosphate <=> D-Tagatose 6-phosphate (R03240, EC 5.3.1.26). Catalysed by galactose-6-phosphate isomerase: lacB (MGM1_4750), lacA (MGM1_4760).
* sn-Glycerol 3-phosphate <=> Glycerone phosphate. sn-Glycerol 3-phosphate + NAD+ <=> Glycerone phosphate + NADH + H+ (R00842, EC 1.1.1.94). Catalysed by glycerol-3-phosphate dehydrogenase (NAD(P)+): gpsA (MGM1_4530).
* sn-Glycerol 3-phosphate <=> Glycerone phosphate. sn-Glycerol 3-phosphate + NADP+ <=> Glycerone phosphate + NADPH + H+ (R00844, EC 1.1.1.94). Catalysed by glycerol-3-phosphate dehydrogenase (NAD(P)+): gpsA.
* sn-Glycerol 3-phosphate <=> 1-Acyl-sn-glycerol 3-phosphate. Acyl phosphate + sn-Glycerol 3-phosphate <=> 1-Acyl-sn-glycerol 3-phosphate + Orthophosphate (R12241, EC 2.3.1.275). Catalysed by acyl phosphate:glycerol-3-phosphate acyltransferase: MGM1_3130.
* N-Acetyl-D-glucosamine 6-phosphate <=> D-Glucosamine 6-phosphate. N-Acetyl-D-glucosamine 6-phosphate + H2O <=> D-Glucosamine 6-phosphate + Acetate (R02059, EC 3.5.1.25). Catalysed by N-acetylglucosamine-6-phosphate deacetylase: nagA (MGM1_0580).
* N-Acetyl-D-glucosamine 6-phosphate <=> N-Acetyl-D-mannosamine 6-phosphate (R02087, EC 5.1.3.9). Catalysed by N-acylglucosamine-6-phosphate 2-epimerase: nanE (MGM1_1130).
* CDP-diacylglycerol <=> Phosphatidylglycerophosphate. CDP-diacylglycerol + sn-Glycerol 3-phosphate <=> CMP + Phosphatidylglycerophosphate (R01801, EC 2.7.8.5). Catalysed by CDP-diacylglycerol---glycerol-3-phosphate 3-phosphatidyltransferase: pgsA (MGM1_2020).
* Cardiolipin <=> Phosphatidylglycerol. 2 Phosphatidylglycerol <=> Cardiolipin + Glycerol (R07390, EC 2.7.8.-). Catalysed by cardiolipin synthase A/B: cls (MGM1_3560).
* D-Glucose 6-phosphate <=> D-Fructose 6-phosphate (R00771, EC 5.3.1.9). Catalysed by glucose-6-phosphate isomerase: pgi.
* Cys-Gly <=> Glycine + L-Cysteine. Cys-Gly + H2O <=> L-Cysteine + Glycine (R00899, EC 3.4.11.1). Catalysed by leucyl aminopeptidase: MGM1_3370.
* R-S-Cysteinylglycine <=> S-Substituted L-cysteine. R-S-Cysteinylglycine + H2O <=> S-Substituted L-cysteine + Glycine (R04951, EC 3.4.11.1). Catalysed by leucyl aminopeptidase: MGM1_3370.
* Ethanol <=> Acetaldehyde. Ethanol + NAD+ <=> Acetaldehyde + NADH + H+ (R00754, EC 1.1.1.1). Catalysed by acetaldehyde dehydrogenase / alcohol dehydrogenase: MGM1_1150.
* Butanal <=> Butanoyl-CoA. Butanal + CoA + NAD+ <=> Butanoyl-CoA + NADH + H+ (R01172, EC 1.2.1.10). Catalysed by acetaldehyde dehydrogenase / alcohol dehydrogenase: MGM1_1150.
* (R)-S-Lactoylglutathione <=> (R)-Lactate. (R)-S-Lactoylglutathione + H2O <=> Glutathione + (R)-Lactate (R01736, EC 3.1.2.6). Catalysed by hydroxyacylglutathione hydrolase: MGM1_1250.
* Nicotinamide-beta-riboside <=> Nicotinamide. Nicotinamide-beta-riboside + Orthophosphate <=> Nicotinamide + alpha-D-Ribose 1-phosphate (R02294, EC 2.4.2.1). Catalysed by purine-nucleoside phosphorylase: deoD.
* Nicotinamide D-ribonucleotide <=> NAD+. ATP + Nicotinamide D-ribonucleotide <=> Diphosphate + NAD+ (R00137, EC 2.7.7.18). Catalysed by nicotinate-nucleotide adenylyltransferase: nadD.
* Nicotinamide D-ribonucleotide <=> Nicotinate D-ribonucleotide. Nicotinamide D-ribonucleotide + H2O <=> Nicotinate D-ribonucleotide + Ammonia (R02322, EC 3.5.1.42). Catalysed by nicotinamide-nucleotide amidase: MGM1_2670.
* Deoxycytidine <=> Deoxyuridine. Deoxycytidine + H2O <=> Deoxyuridine + Ammonia (R02485, EC 3.5.4.5). Catalysed by cytidine deaminase: cdd.
* Deoxyuridine <=> dUMP. ATP + Deoxyuridine <=> ADP + dUMP (R02099, EC 2.7.1.21). Catalysed by thymidine kinase: tdk.
* Deoxyuridine <=> Uracil. Deoxyuridine + Orthophosphate <=> Uracil + 2-Deoxy-D-ribose 1-phosphate (R02484, EC 2.4.2.4, 2.4.2.1). Catalysed by thymidine phosphorylase: deoA; purine-nucleoside phosphorylase: deoD.
* beta-D-Fructose 6-phosphate <=> alpha-D-Glucose 6-phosphate. alpha-D-Glucose 6-phosphate <=> beta-D-Fructose 6-phosphate (R02740, EC 5.3.1.9). Catalysed by glucose-6-phosphate isomerase: pgi.
* 2-Deoxy-D-ribose 5-phosphate <=> D-Glyceraldehyde 3-phosphate. 2-Deoxy-D-ribose 5-phosphate <=> D-Glyceraldehyde 3-phosphate + Acetaldehyde (R01066, EC 4.1.2.4). Catalysed by deoxyribose-phosphate aldolase: deoC (MGM1_5610).
* Pantetheine <=> Pantetheine 4'-phosphate. ATP + Pantetheine <=> ADP + Pantetheine 4'-phosphate (R02971, EC 2.7.1.33). Catalysed by type III pantothenate kinase: coaX.
* 2',3'-Cyclic AMP <=> 3'-AMP. 2',3'-Cyclic AMP + H2O <=> 3'-AMP (R03537, EC 3.1.4.16). Catalysed by 2',3'-cyclic-nucleotide 2'-phosphodiesterase: MGM1_4880.
* 2',3'-Cyclic UMP <=> 3'-UMP. 2',3'-Cyclic UMP + H2O <=> 3'-UMP (R03538, EC 3.1.4.16). Catalysed by 2',3'-cyclic-nucleotide 2'-phosphodiesterase: MGM1_4880.
* L-Selenocysteine <=> L-Alanine + Hydrogen selenide. L-Selenocysteine + Reduced acceptor <=> Hydrogen selenide + L-Alanine + Acceptor (R03599, EC 4.4.1.16). Catalysed by cysteine desulfurase / selenocysteine lyase: MGM1_4670.
* Glutaminyl-tRNA <=> L-Glutamyl-tRNA(Gln). Glutaminyl-tRNA + L-Glutamate + Orthophosphate + ADP <=> L-Glutamyl-tRNA(Gln) + L-Glutamine + ATP + H2O (R03905, EC 6.3.5.7). Catalysed by aspartyl-tRNA(Asn)/glutamyl-tRNA(Gln) amidotransferase subunit A: gatA (MGM1_2620); aspartyl-tRNA(Asn)/glutamyl-tRNA(Gln) amidotransferase subunit B: gatB (MGM1_2630).
* 2',3'-Cyclic CMP <=> 3'-CMP. 2',3'-Cyclic CMP + H2O <=> 3'-CMP (R03929, EC 3.1.4.16). Catalysed by 2',3'-cyclic-nucleotide 2'-phosphodiesterase: MGM1_4880.
* L-Selenomethionine <=> Selenomethionyl-tRNA(Met). ATP + L-Selenomethionine + tRNA(Met) <=> AMP + Diphosphate + Selenomethionyl-tRNA(Met) (R04773, EC 6.1.1.10). Catalysed by methionyl-tRNA synthetase: metG (MGM1_5640).
* 2',3'-Cyclic GMP <=> Guanosine 3'-phosphate. 2',3'-Cyclic GMP + H2O <=> Guanosine 3'-phosphate (R05135, EC 3.1.4.16). Catalysed by 2',3'-cyclic-nucleotide 2'-phosphodiesterase: MGM1_4880.
* trans-3-Chloroallyl aldehyde <=> trans-3-Chloro-2-propene-1-ol. trans-3-Chloro-2-propene-1-ol + NAD+ <=> trans-3-Chloroallyl aldehyde + NADH + H+ (R05233, EC 1.1.1.1). Catalysed by acetaldehyde dehydrogenase / alcohol dehydrogenase: MGM1_1150.
* cis-3-Chloroallyl aldehyde <=> cis-3-Chloro-2-propene-1-ol. cis-3-Chloro-2-propene-1-ol + NAD+ <=> cis-3-Chloroallyl aldehyde + NADH + H+ (R05234, EC 1.1.1.1). Catalysed by acetaldehyde dehydrogenase / alcohol dehydrogenase: MGM1_1150.
* Acyl-[acyl-carrier protein] <=> Acyl phosphate. Acyl-[acyl-carrier protein] + Orthophosphate <=> Acyl phosphate + Acyl-carrier protein (R12240, EC 2.3.1.274). Catalysed by phosphate acyltransferase: plsX (MGM1_0330).

Other genes on the map
* atpB (MGM1_4310): F-type H+-transporting ATPase subunit a [K02108]
* atpF (MGM1_4330): F-type H+-transporting ATPase subunit b [K02109]
* atpE (MGM1_4320): F-type H+-transporting ATPase subunit c [K02110]
* atpA (MGM1_4350): F-type H+/Na+-transporting ATPase subunit alpha [K02111; EC 7.1.2.2, 7.2.2.1]
* atpD (MGM1_4370): F-type H+/Na+-transporting ATPase subunit beta [K02112; EC 7.1.2.2, 7.2.2.1]
* atpH (MGM1_4340): F-type H+-transporting ATPase subunit delta [K02113]
* atpG (MGM1_4360): F-type H+-transporting ATPase subunit gamma [K02115]
* nagB (MGM1_0570): glucosamine-6-phosphate deaminase [K02564; EC 3.5.99.6]
* nagB2 (MGM1_3880): glucosamine-6-phosphate deaminase [K02564; EC 3.5.99.6]

This pathway is Metabolic pathways - Candidatus Malacoplasma girerdii.
KEGG pathway mgj01100
Class: Pathway map

Modules complete in this genome
* Glycolysis, core module involving three-carbon compounds (M00002)
* PRPP biosynthesis, ribose-5P => PRPP (M00005)
* Phosphate acetyltransferase-acetate kinase pathway, acetyl-CoA => acetate (M00579)
* Pyruvate oxidation, pyruvate => acetyl-CoA (M00307)

Related pathways
* Glycolysis / Gluconeogenesis; Pentose phosphate pathway; Fructose and mannose metabolism; Galactose metabolism; Oxidative phosphorylation; Purine metabolism; Pyrimidine metabolism; Glycine, serine and threonine metabolism; Cysteine and methionine metabolism; Taurine and hypotaurine metabolism; Selenocompound metabolism; Glutathione metabolism; Starch and sucrose metabolism; Amino sugar and nucleotide sugar metabolism; Glycerolipid metabolism; Glycerophospholipid metabolism; Pyruvate metabolism; Chloroalkane and chloroalkene degradation; Naphthalene degradation; Propanoate metabolism; Butanoate metabolism; One carbon pool by folate; Methane metabolism; Carbon fixation by Calvin cycle; Other carbon fixation pathways; Thiamine metabolism; Riboflavin metabolism; Nicotinate and nicotinamide metabolism; Pantothenate and CoA biosynthesis; Folate biosynthesis; Terpenoid backbone biosynthesis
